gondoate biosynthesis (anaerobic) in an organism or community that the file does not name
Subsystem of CC (cumbof/muODE), a genome-scale metabolic model of an organism or community that the file does not name. It holds 75 reactions and 4 genes.

- H+ + NADH + (2E)-Dodecenoyl-[acp] => NAD + Dodecanoyl-ACP in the cytosol. Dodecanoyl-[acyl-carrier protein]:malonyl-CoA C-acyltransferase(decarboxylating, oxoacyl- and enoyl-reducing) (EC 1.3.1.9), encoded by CP102277_1_603. KEGG R04724; MetaNetX MNXR109080.
- H+ + Dodecanoyl-ACP + Malonyl-acyl-carrierprotein- => CO2 + 3-oxotetradecanoyl-acp + ACP in the cytosol. dodecanoyl-[acyl-carrier-protein]:malonyl-[acyl-carrier-protein] C-acyltransferase (decarboxylating) (EC 2.3.1.179, 2.3.1.41), encoded by CP102277_1_601 or CP102277_1_605 or CP102277_1_606. KEGG R04726; MetaNetX MNXR109082.
- NADP + HMA <=> H+ + NADPH + 3-oxotetradecanoyl-acp in the cytosol. (3R)-3-Hydroxytetradecanoyl-[acyl-carrier-protein]:NADP+ oxidoreductase (EC 1.1.1.100), encoded by CP102277_1_605. KEGG R04566; MetaNetX MNXR94944.
- (R)-3-Hydroxybutanoyl-[acyl-carrier protein] => H2O + But-2-enoyl-[acyl-carrier protein] in the cytosol. (3R)-3-Hydroxybutanoyl-[acyl-carrier-protein] hydro-lyase (EC 4.2.1.59), no gene assigned. KEGG R04428; MetaNetX MNXR94886.
- H+ + NADH + But-2-enoyl-[acyl-carrier protein] => NAD + Butyryl-ACP in the cytosol. Butyryl-[acyl-carrier protein]:malonyl-CoA C-acyltransferase(decarboxylating, oxoacyl- and enoyl-reducing) (EC 1.3.1.9), encoded by CP102277_1_603. KEGG R04429; MetaNetX MNXR108883.
- H+ + Butyryl-ACP + Malonyl-acyl-carrierprotein- => CO2 + 3-Oxohexanoyl-[acp] + ACP in the cytosol. butyryl-[acyl-carrier protein]:malonyl-[acyl-carrier-protein] C-acyltransferase (decarboxylating) (EC 2.3.1.179, 2.3.1.41), encoded by CP102277_1_601 or CP102277_1_605 or CP102277_1_606. KEGG R04952; MetaNetX MNXR109245.
- NADP + D-3-Hydroxyhexanoyl-[acp] <=> H+ + NADPH + 3-Oxohexanoyl-[acp] in the cytosol. (3R)-3-Hydroxyhexanoyl-[acyl-carrier-protein]:NADP+ oxidoreductase (EC 1.1.1.100), encoded by CP102277_1_605. KEGG R04953; MetaNetX MNXR94952.
- (R)-3-Hydroxyacyl-[acyl-carrier protein] <=> H2O + But-2-enoyl-[acyl-carrier protein] in the cytosol. 3-hydroxyacyl-[acyl-carrier-protein] dehydratase (n-C4:0) (EC 4.2.1.59), no gene assigned.
- D-3-Hydroxyhexanoyl-[acp] <=> H2O + (2E)-Hexenoyl-[acp] in the cytosol. (3R)-3-Hydroxybutanoyl-[acyl-carrier-protein] hydro-lyase (EC 2.3.1.85, 2.3.1.86), encoded by CP102277_1_605. KEGG R04954; MetaNetX MNXR94887.
- H+ + NADH + (2E)-Hexenoyl-[acp] => NAD + Hexanoyl-ACP in the cytosol. Hexanoyl-[acyl-carrier protein]:malonyl-CoA C-acyltransferase(decarboxylating, oxoacyl- and enoyl-reducing) (EC 1.3.1.9), encoded by CP102277_1_603. KEGG R04955; MetaNetX MNXR109246.
- H+ + Hexanoyl-ACP + Malonyl-acyl-carrierprotein- => CO2 + 3-oxooctanoyl-acp + ACP in the cytosol. hexanoyl-[acyl-carrier protein]:malonyl-[acyl-carrier-protein] C-acyltransferase (decarboxylating) (EC 2.3.1.179, 2.3.1.41), encoded by CP102277_1_601 or CP102277_1_605 or CP102277_1_606. KEGG R04957; MetaNetX MNXR109248.
- NADP + (R)-3-Hydroxyoctanoyl-[acyl-carrier protein] <=> H+ + NADPH + 3-oxooctanoyl-acp in the cytosol. (3R)-3-Hydroxyoctanoyl-[acyl-carrier-protein]:NADP+ oxidoreductase (EC 1.1.1.100), encoded by CP102277_1_605. KEGG R04536; MetaNetX MNXR94953.
- R-3-hydroxypalmitoyl-acyl-carrierprotein- <=> H2O + (2E)-Hexadecenoyl-[acp] in the cytosol. (3R)-3-Hydroxypalmitoyl-[acyl-carrier-protein] hydro-lyase (EC 2.3.1.85, 2.3.1.86), encoded by CP102277_1_605. KEGG R04544; MetaNetX MNXR94881.
- H+ + NADH + (2E)-Hexadecenoyl-[acp] => NAD + hexadecanoyl-acp in the cytosol. Hexadecanoyl-[acyl-carrier protein]:malonyl-CoA C-acyltransferase(decarboxylating, oxoacyl- and enoyl-reducing) (EC 1.3.1.9), encoded by CP102277_1_603. KEGG R04969; MetaNetX MNXR109258.
- H+ + NADH + (2E)-Hexadecenoyl-[acp] => NAD + Palmitoyl-ACP in the cytosol. trans hexadecenoyl-[acp] reductase (EC 1.3.1.9), encoded by CP102277_1_603.
- H+ + Malonyl-acyl-carrierprotein- + Palmitoyl-ACP => CO2 + ACP + 3-Oxooctadecanoyl-[acyl-carrier protein] in the cytosol. 3-oxoacyl-[acyl-carrier-protein] synthase (n-C18:0) (EC 2.3.1.179, 2.3.1.41), encoded by CP102277_1_606.
- H+ + NADPH + 3-Oxooctadecanoyl-[acyl-carrier protein] <=> NADP + R-3-Hydroxyoctadecanoyl-acyl-carrierprotein- in the cytosol. 3-oxoacyl-[acyl-carrier-protein] reductase (n-C18:0) (EC 1.1.1.100), encoded by CP102277_1_605.
- R-3-Hydroxyoctadecanoyl-acyl-carrierprotein- => H2O + trans-octadec-2-enoyl-[acyl-carrier protein] in the cytosol. 3-hydroxyacyl-[acyl-carrier-protein] dehydratase (n-C18:0) (EC 4.2.1.59), no gene assigned. KEGG R07764; MetaNetX MNXR94883.
- (R)-3-Hydroxyoctanoyl-[acyl-carrier protein] => H2O + (2E)-Octenoyl-[acp] in the cytosol. (3R)-3-Hydroxybutanoyl-[acyl-carrier-protein] hydro-lyase (EC 2.3.1.85, 2.3.1.86), encoded by CP102277_1_605. KEGG R04537; MetaNetX MNXR94888.
- H+ + NADH + (2E)-Octenoyl-[acp] => NAD + Octanoyl-ACP in the cytosol. Octanoyl-[acyl-carrier protein]:malonyl-CoA C-acyltransferase(decarboxylating, oxoacyl- and enoyl-reducing) (EC 1.3.1.9), encoded by CP102277_1_603. KEGG R04958; MetaNetX MNXR109249.
- H+ + Octanoyl-ACP + Malonyl-acyl-carrierprotein- => CO2 + 3-oxodecanoyl-acp + ACP in the cytosol. Octanoyl-[acyl-carrier protein]:malonyl-[acyl-carrier-protein] C-acyltransferase (decarboxylating) (EC 2.3.1.179, 2.3.1.41), encoded by CP102277_1_601 or CP102277_1_605 or CP102277_1_606. KEGG R04960; MetaNetX MNXR109251.
- H+ + NADPH + 3-oxodecanoyl-acp => NADP + (R)-3-Hydroxydecanoyl-[acyl-carrier protein] in the cytosol. (3R)-3-Hydroxydecanoyl-[acyl-carrier-protein]:NADP+ oxidoreductase (EC 1.1.1.100), encoded by CP102277_1_605. KEGG R04534; MetaNetX MNXR94941.
- (R)-3-Hydroxydecanoyl-[acyl-carrier protein] <=> H2O + (2E)-Decenoyl-[acp] in the cytosol. (3R)-3-Hydroxybutanoyl-[acyl-carrier-protein] hydro-lyase (EC 2.3.1.85, 2.3.1.86), encoded by CP102277_1_605. KEGG R04535; MetaNetX MNXR94876.
- H+ + NADH + (2E)-Decenoyl-[acp] => NAD + Decanoyl-ACP in the cytosol. Decanoyl-[acyl-carrier protein]:malonyl-CoA C-acyltransferase(decarboxylating, oxoacyl- and enoyl-reducing) (EC 1.3.1.9), encoded by CP102277_1_603. KEGG R04961; MetaNetX MNXR109252.
- H+ + Decanoyl-ACP + Malonyl-acyl-carrierprotein- => CO2 + 3-oxododecanoyl-acp + ACP in the cytosol. Decanoyl-[acyl-carrier protein]:malonyl-[acyl-carrier-protein] C-acyltransferase (decarboxylating) (EC 2.3.1.179, 2.3.1.41), encoded by CP102277_1_601 or CP102277_1_605 or CP102277_1_606. KEGG R04963; MetaNetX MNXR109254.
- NADP + D-3-Hydroxydodecanoyl-[acp] <=> H+ + NADPH + 3-oxododecanoyl-acp in the cytosol. (3R)-3-Hydroxydodecanoyl-[acyl-carrier-protein]:NADP+ oxidoreductase (EC 1.1.1.100), encoded by CP102277_1_605. KEGG R04964; MetaNetX MNXR94942.
- HMA <=> H2O + (2E)-Tetradecenoyl-[acp] in the cytosol. (3R)-3-Hydroxypalmitoyl-[acyl-carrier-protein] hydro-lyase (EC 2.3.1.85, 2.3.1.86), encoded by CP102277_1_605. KEGG R04568; MetaNetX MNXR94879.
- H+ + NADH + (2E)-Tetradecenoyl-[acp] => NAD + Myristoyl-ACP in the cytosol. Tetradecanoyl-[acyl-carrier protein]:malonyl-CoA C-acyltransferase(decarboxylating, oxoacyl- and enoyl-reducing) (EC 1.3.1.9), encoded by CP102277_1_603. KEGG R04966; MetaNetX MNXR109255.
- H+ + Myristoyl-ACP + Malonyl-acyl-carrierprotein- => CO2 + 3-oxohexadecanoyl-acp + ACP in the cytosol. Tetradecanoyl-[acyl-carrier protein]:malonyl-[acyl-carrier-protein] C-acyltransferase (decarboxylating) (EC 2.3.1.179, 2.3.1.41), encoded by CP102277_1_601 or CP102277_1_605 or CP102277_1_606. KEGG R04968; MetaNetX MNXR109257.
- NADP + R-3-hydroxypalmitoyl-acyl-carrierprotein- <=> H+ + NADPH + 3-oxohexadecanoyl-acp in the cytosol. (3R)-3-Hydroxypalmitoyl-[acyl-carrier-protein]:NADP+ oxidoreductase (EC 1.1.1.100), encoded by CP102277_1_605. KEGG R04543; MetaNetX MNXR94946.
- NADP + (R)-3-Hydroxybutanoyl-[acyl-carrier protein] <=> H+ + NADPH + Acetoacetyl-ACP in the cytosol. (3R)-3-Hydroxybutanoyl-[acyl-carrier protein]:NADP+ oxidoreductase (EC 1.1.1.100), encoded by CP102277_1_605. KEGG R04533; MetaNetX MNXR94951.
- H+ + Malonyl-acyl-carrierprotein- + Acetyl-ACP => CO2 + Acetoacetyl-ACP + ACP in the cytosol. Acyl-[acyl-carrier-protein]:malonyl-[acyl-carrier-protein] C-acyltransferase (decarboxylating) (EC 2.3.1.179, 2.3.1.41), encoded by CP102277_1_601 or CP102277_1_605 or CP102277_1_606. KEGG R04355; MetaNetX MNXR100912.
- H+ + NADPH + 4-methyl-3-oxo-hexanoyl-ACP <=> NADP + 4-methyl-3-hydroxy-hexanoyl-ACP in the cytosol. 4-methyl-3-oxo-hexanoyl-ACP:NADP+ oxidoreductase (EC 1.1.1.100), encoded by CP102277_1_605.
- H+ + NADPH + 6-methyl-3-oxo-octanoyl-ACP <=> NADP + 6-methyl-3-hydroxy-octanoyl-ACP in the cytosol. 6-methyl-3-oxo-octanoyl-ACP:NADP+ oxidoreductase (EC 1.1.1.100), encoded by CP102277_1_605.
- H+ + NADPH + 8-methyl-3-oxo-decanoyl-ACP <=> NADP + 8-methyl-3-hydroxy-decanoyl-ACP in the cytosol. 8-methyl-3-oxo-decanoyl-ACP:NADP+ oxidoreductase (EC 1.1.1.100), encoded by CP102277_1_605.
- H+ + NADPH + 10-methyl-3-oxo-dodecanoyl-ACP <=> NADP + 10-methyl-3-hydroxy-dodecanoyl-ACP in the cytosol. 10-methyl-3-oxo-dodecanoyl-ACP:NADP+ oxidoreductase (EC 1.1.1.100), encoded by CP102277_1_605.
- H+ + NADPH + 12-methyl-3-oxo-tetra-decanoyl-ACP <=> NADP + 12-methyl-3-hydroxy-tetra-decanoyl-ACP in the cytosol. 12-methyl-3-oxo-tetra-decanoyl-ACP:NADP+ oxidoreductase (EC 1.1.1.100), encoded by CP102277_1_605.
- H+ + NADPH + 14-methyl-3-oxo-hexa-decanoyl-ACP <=> NADP + 14-methyl-3-hydroxy-hexa-decanoyl-ACP in the cytosol. 14-methyl-3-oxo-hexa-decanoyl-ACP:NADP+ oxidoreductase (EC 1.1.1.100), encoded by CP102277_1_605.
- H+ + NADPH + 5-methyl-3-oxo-hexanoyl-ACP <=> NADP + 5-methyl-3-hydroxy-hexanoyl-ACP in the cytosol. 5-methyl-3-oxo-hexanoyl-ACP:NADP+ oxidoreductase (EC 1.1.1.100), encoded by CP102277_1_605.
- H+ + NADPH + 7-methyl-3-oxo-octanoyl-ACP <=> NADP + 7-methyl-3-hydroxy-octanoyl-ACP in the cytosol. 7-methyl-3-oxo-octanoyl-ACP:NADP+ oxidoreductase (EC 1.1.1.100), encoded by CP102277_1_605.
- H+ + NADPH + 9-methyl-3-oxo-decanoyl-ACP <=> NADP + 9-methyl-3-hydroxy-decanoyl-ACP in the cytosol. 9-methyl-3-oxo-decanoyl-ACP:NADP+ oxidoreductase (EC 1.1.1.100), encoded by CP102277_1_605.
- H+ + NADPH + 11-methyl-3-oxo-dodecanoyl-ACP <=> NADP + 11-methyl-3-hydroxy-dodecanoyl-ACP in the cytosol. 11-methyl-3-oxo-dodecanoyl-ACP:NADP+ oxidoreductase (EC 1.1.1.100), encoded by CP102277_1_605.
- H+ + NADPH + 13-methyl-3-oxo-tetra-decanoyl-ACP <=> NADP + 13-methyl-3-hydroxy-tetra-decanoyl-ACP in the cytosol. 13-methyl-3-oxo-tetra-decanoyl-ACP:NADP+ oxidoreductase (EC 1.1.1.100), encoded by CP102277_1_605.
- H+ + NADPH + 15-methyl-3-oxo-hexa-decanoyl-ACP <=> NADP + 15-methyl-3-hydroxy-hexa-decanoyl-ACP in the cytosol. 15-methyl-3-oxo-hexa-decanoyl-ACP:NADP+ oxidoreductase (EC 1.1.1.100), encoded by CP102277_1_605.
- H+ + NADPH + 4-methyl-3-oxo-pentanoyl-ACP <=> NADP + 4-methyl-3-hydroxy-pentanoyl-ACP in the cytosol. 4-methyl-3-oxo-pentanoyl-ACP:NADP+ oxidoreductase (EC 1.1.1.100), encoded by CP102277_1_605.
- H+ + NADPH + 6-methyl-3-oxo-heptanoyl-ACP <=> NADP + 6-methyl-3-hydroxy-heptanoyl-ACP in the cytosol. 6-methyl-3-oxo-heptanoyl-ACP:NADP+ oxidoreductase (EC 1.1.1.100), encoded by CP102277_1_605.
- H+ + NADPH + 8-methyl-3-oxo-nonanoyl-ACP <=> NADP + 8-methyl-3-hydroxy-nonanoyl-ACP in the cytosol. 8-methyl-3-oxo-nonanoyl-ACP:NADP+ oxidoreductase (EC 1.1.1.100), encoded by CP102277_1_605.
- H+ + NADPH + 10-methyl-3-oxo-undecanoyl-ACP <=> NADP + 10-methyl-3-hydroxy-undecanoyl-ACP in the cytosol. 10-methyl-3-oxo-undecanoyl-ACP:NADP+ oxidoreductase (EC 1.1.1.100), encoded by CP102277_1_605.
- H+ + NADPH + 12-methyl-3-oxo-tridecanoyl-ACP <=> NADP + 12-methyl-3-hydroxy-tridecanoyl-ACP in the cytosol. 12-methyl-3-oxo-tridecanoyl-ACP:NADP+ oxidoreductase (EC 1.1.1.100), encoded by CP102277_1_605.
- H+ + NADPH + 14-methyl-3-oxo-pentadecanoyl-ACP <=> NADP + 14-methyl-3-hydroxy-pentadecanoyl-ACP in the cytosol. 14-methyl-3-oxo-pentadecanoyl-ACP:NADP+ oxidoreductase (EC 1.1.1.100), encoded by CP102277_1_605.
- H+ + NADPH + 3-Oxooctodecanoyl-ACP <=> NADP + 3-Hydroxyoctodecanoyl-ACP in the cytosol. 3-Hydroxyoctodecanoyl-ACP:NADP+ oxidoreductase (EC 1.1.1.100), encoded by CP102277_1_605.
- H+ + NADH + trans-2,3-Dehydroacyl-[acyl-carrier protein] => NAD + Acyl-[acyl-carrier protein] in the cytosol. acyl-[acyl-carrier-protein]:NAD+ oxidoreductase (EC 1.3.1.9), encoded by CP102277_1_603. KEGG R01403; MetaNetX MNXR106970.
- R-3-hydroxypalmitoyl-acyl-carrierprotein- <=> H2O + 2-Hexadecenoyl-[acyl-carrier protein] in the cytosol. (3R)-3-Hydroxypalmitoyl-[acyl-carrier protein] hydro-lyase (EC 4.2.1.59), no gene assigned.
- H+ + NADH + (2E)-Octadecenoyl-[acp] => NAD + Stearoyl-[acyl-carrier protein] in the cytosol. rxn07579 (EC 1.3.1.9), encoded by CP102277_1_603. KEGG R07765; MetaNetX MNXR111353.
- H+ + Malonyl-acyl-carrierprotein- + cis-dec-3-enoyl-[acyl-carrier protein] => CO2 + ACP + 3-oxo-cis-dodec-5-enoyl-[acyl-carrier protein] in the cytosol. 3-oxoacyl-[acyl-carrier-protein] synthase (n-C12:1) (EC 2.3.1.179, 2.3.1.41), encoded by CP102277_1_606.
- H+ + NADPH + 3-oxo-cis-dodec-5-enoyl-[acyl-carrier protein] <=> NADP + (R)-3-hydroxy-cis-dodec-5-enoyl-[acyl-carrier protein] in the cytosol. 3-oxoacyl-[acyl-carrier-protein] reductase (n-C12:1) (EC 1.1.1.100), encoded by CP102277_1_605.
- (R)-3-hydroxy-cis-dodec-5-enoyl-[acyl-carrier protein] => H2O + trans-3-cis-5-dodecenoyl-[acyl-carrier protein] in the cytosol. 3-hydroxyacyl-[acyl-carrier-protein] dehydratase (n-C12:1) (EC 4.2.1.59), no gene assigned.
- H+ + NADH + trans-3-cis-5-dodecenoyl-[acyl-carrier protein] <=> NAD + cis-dodec-5-enoyl-[acyl-carrier protein] in the cytosol. enoyl-[acyl-carrier-protein] reductase (NADH) (n-C12:1) (EC 1.3.1.9), encoded by CP102277_1_603.
- H+ + Malonyl-acyl-carrierprotein- + cis-dodec-5-enoyl-[acyl-carrier protein] => CO2 + ACP + 3-oxo-cis-myristol-7-eoyl-[acyl-carrier protein] in the cytosol. 3-oxoacyl-[acyl-carrier-protein] synthase (n-C14:1) (EC 2.3.1.179, 2.3.1.41), encoded by CP102277_1_606.
- H+ + NADPH + 3-oxo-cis-myristol-7-eoyl-[acyl-carrier protein] <=> NADP + (R)-3-hydroxy-cis-myristol-7-eoyl-[acyl-carrier protein] in the cytosol. 3-oxoacyl-[acyl-carrier-protein] reductase (n-C14:1) (EC 1.1.1.100), encoded by CP102277_1_605.
- (R)-3-hydroxy-cis-myristol-7-eoyl-[acyl-carrier protein] => H2O + trans-3-cis-7-myristoleoyl-[acyl-carrier protein] in the cytosol. 3-hydroxyacyl-[acyl-carrier-protein] dehydratase (n-C14:1) (EC 4.2.1.59), no gene assigned.
- H+ + NADH + trans-3-cis-7-myristoleoyl-[acyl-carrier protein] <=> NAD + Tetradecenoyl-ACP in the cytosol. enoyl-[acyl-carrier-protein] reductase (NADH) (n-C14:1) (EC 1.3.1.9), encoded by CP102277_1_603.
- H+ + Malonyl-acyl-carrierprotein- + Tetradecenoyl-ACP => CO2 + ACP + 3-oxo-cis-palm-9-eoyl-[acyl-carrier protein] in the cytosol. 3-oxoacyl-[acyl-carrier-protein] synthase (n-C16:1) (EC 2.3.1.179, 2.3.1.41), encoded by CP102277_1_606.
- H+ + NADPH + 3-oxo-cis-palm-9-eoyl-[acyl-carrier protein] <=> NADP + (R)-3-hydroxy-cis-palm-9-eoyl-[acyl-carrier protein] in the cytosol. 3-oxoacyl-[acyl-carrier-protein] reductase (n-C16:1) (EC 1.1.1.100), encoded by CP102277_1_605.
- (R)-3-hydroxy-cis-palm-9-eoyl-[acyl-carrier protein] => H2O + trans-3-cis-9-palmitoleoyl-[acyl-carrier protein] in the cytosol. 3-hydroxyacyl-[acyl-carrier-protein] dehydratase (n-C16:1) (EC 4.2.1.59), no gene assigned.
- H+ + NADH + trans-3-cis-9-palmitoleoyl-[acyl-carrier protein] <=> NAD + Hexadecenoyl-ACP in the cytosol. enoyl-[acyl-carrier-protein] reductase (NADH) (n-C16:1) (EC 1.3.1.9), encoded by CP102277_1_603.
- H+ + Malonyl-acyl-carrierprotein- + Hexadecenoyl-ACP => CO2 + ACP + 3-oxo-cis-vacc-11-enoyl-[acyl-carrier protein] in the cytosol. 3-oxoacyl-[acyl-carrier-protein] synthase (n-C18:1) (EC 2.3.1.179, 2.3.1.41), encoded by CP102277_1_606.
- H+ + NADPH + 3-oxo-cis-vacc-11-enoyl-[acyl-carrier protein] <=> NADP + (R)-3-hydroxy-cis-vacc-11-enoyl-[acyl-carrier protein] in the cytosol. 3-oxoacyl-[acyl-carrier-protein] reductase (n-C18:1) (EC 1.1.1.100), encoded by CP102277_1_605.
- (R)-3-hydroxy-cis-vacc-11-enoyl-[acyl-carrier protein] => H2O + trans-3-cis-11-vacceoyl-[acyl-carrier protein] in the cytosol. 3-hydroxyacyl-[acyl-carrier-protein] dehydratase (n-C18:1) (EC 4.2.1.59), no gene assigned.
- H+ + NADH + trans-3-cis-11-vacceoyl-[acyl-carrier protein] <=> NAD + Octadecenoyl-ACP in the cytosol. enoyl-[acyl-carrier-protein] reductase (NADH) (n-C18:1) (EC 1.3.1.9), encoded by CP102277_1_603.
- 12 H+ + 8 NADPH + 4 Malonyl-acyl-carrierprotein- + Iso-C6:0 ACP => 4 H2O + 4 CO2 + 8 NADP + 4 ACP + Iso-C14:0 ACP in the cytosol. b-ketoacyl synthetase (Iso-C14:0) (EC 2.3.1.179, 2.3.1.41), encoded by CP102277_1_606.
- 12 H+ + 8 NADPH + 4 Malonyl-acyl-carrierprotein- + Iso-C7:0 ACP => 4 H2O + 4 CO2 + 8 NADP + 4 ACP + iso-C15:0 ACP in the cytosol. b-ketoacyl synthetase (Iso-C15:0) (EC 2.3.1.179, 2.3.1.41), encoded by CP102277_1_606.
- 15 H+ + 10 NADPH + 5 Malonyl-acyl-carrierprotein- + Fatty Acid (n-C5:0 ACP) => 5 H2O + 5 CO2 + 10 NADP + 5 ACP + pentadecanoyl-ACP (n-C15:0ACP) in the cytosol. b-ketoacyl synthetase (C15:0) (EC 2.3.1.179, 2.3.1.41), encoded by CP102277_1_606.
- 15 H+ + 10 NADPH + 5 Malonyl-acyl-carrierprotein- + Iso-C6:0 ACP => 5 H2O + 5 CO2 + 10 NADP + 5 ACP + Iso-C16:0 ACP in the cytosol. b-ketoacyl synthetase (Iso-C16:0) (EC 2.3.1.179, 2.3.1.41), encoded by CP102277_1_606.
- 18 H+ + 12 NADPH + 6 Malonyl-acyl-carrierprotein- + Fatty Acid (n-C5:0 ACP) => 6 H2O + 6 CO2 + 12 NADP + 6 ACP + heptadecanoyl-ACP (n-C17:0ACP) in the cytosol. b-ketoacyl synthetase (C17:0) (EC 2.3.1.179, 2.3.1.41), encoded by CP102277_1_606.